Path2Models BMID000000141891: Glyoxylate and dicarboxylate metabolism
Organism: Rhizobium leguminosarum bv. trifolii (strain WSM1325)
40 reactions and 103 genes.
The model assigns no subsystems; reactions are grouped by the KEGG pathway of their KEGG reaction, so a group may be only a fragment of its pathway. Arrows are two-way because the pipeline did not curate directions.

reaction | equation | compartment | EC | gene rule | PMID
MNXR30609_i: isocitrate hydro-lyase (cis-aconitate-forming) | H2O + cis-aconitate(3-) <-> isocitrate(3-) | intracellular | 4.2.1.3 | Rleg_4061 | -
MNXR31733_i: isocitrate glyoxylate-lyase (succinate-forming) | isocitrate(3-) <-> succinate(2-) + glyoxylate | intracellular | 4.1.3.1 | Rleg_0405 | -
MNXR3388_i: acetyl-CoA:glyoxylate C-acetyltransferase (thioester-hydrolysing, carboxymethyl-forming) | H2O + acetyl-CoA(4-) + glyoxylate <-> H(+) + CoA + (S)-malate | intracellular | 2.3.3.9, 4.1.3.2 | Rleg_4314 or MetaCyc_GHX2_4367_MONOMER | -
MNXR3464_i: (S)-malate:NAD+ oxidoreductase | H(+) + NADH(2-) + oxaloacetate <-> NAD(+) + (S)-malate | intracellular | 1.1.1.299, 1.1.1.37, 1.1.1.38 | Rleg_3974 | -
MNXR9750_i: (S)-Malate:CoA ligase (ADP-forming) | CoA + ATP + (S)-malate <-> (S)-malyl-CoA + ADP + phosphate | intracellular | 6.2.1.9 | MetaCyc_GHX2_4023_MONOMER | -
MNXR7109_i: (3S)-3-carboxy-3-hydroxypropanoyl-CoA glyoxylate-lyase (acetyl-CoA-forming) | acetyl-CoA(4-) + glyoxylate <-> (S)-malyl-CoA | intracellular | 4.1.3.24 | - | -
MNXR2769_i: D-Glycerate:NAD+ 2-oxidoreductase | H(+) + NADH(2-) + 3-hydroxypyruvate <-> D-glycerate + NAD(+) | intracellular | 1.1.1.26, 1.1.1.29, 1.1.1.79, 1.1.1.81 | Rleg_1644 or Rleg_4450 or Rleg_5028 or Rleg_4409 | -
MNXR3016_i: D-Glycerate:NADP+ 2-oxidoreductase | H(+) + 3-hydroxypyruvate + NADPH <-> D-glycerate + NADP(+) | intracellular | 1.1.1.79, 1.1.1.81, 1.1.1.92 | Rleg_1644 or Rleg_4450 or Rleg_5028 or Rleg_4409 or MetaCyc_GHX2_1662_MONOMER | -
MNXR5147_i: (R)-Glycerate:NAD+ oxidoreductase | H(+) + NADH(2-) + 2-hydroxy-3-oxopropanoate <-> D-glycerate + NAD(+) | intracellular | 1.1.1.-, 1.1.1.60 | Rleg_3351 or Rleg_3379 or Rleg_6412 | -
MNXR6034_i: (R)-Glycerate:NADP+ oxidoreductase | H(+) + 2-hydroxy-3-oxopropanoate + NADPH <-> D-glycerate + NADP(+) | intracellular | 1.1.1.60 | Rleg_3351 or Rleg_3379 or Rleg_6412 or MetaCyc_GHX2_7134_MONOMER or MetaCyc_GHX2_3384_MONOMER or MetaCyc_GHX2_3412_MONOMER | -
MNXR2760_i: glycolate:NADP+ oxidoreductase | H(+) + NADPH + glyoxylate <-> glycolate + NADP(+) | intracellular | 1.1.1.26, 1.1.1.79 | Rleg_4450 or Rleg_5028 or Rleg_0494 or Rleg_0495 or Rleg_0497 or Rleg_4409 | -
MNXR2764_i: Glycolate:oxygen 2-oxidoreductase | hydrogen peroxide + glyoxylate <-> glycolate + dioxygen | intracellular | 1.1.3.-, 1.1.3.15 | Rleg_0494 or Rleg_0495 or Rleg_0497 or Rleg_4409 or Rleg_4450 or Rleg_5028 | -
MNXR2759_i: Glycolate:NAD+ oxidoreductase | H(+) + NADH(2-) + glyoxylate <-> glycolate + NAD(+) | intracellular | 1.1.1.26, 1.1.1.29, 1.1.1.79 | Rleg_4409 or Rleg_0494 or Rleg_0495 or Rleg_0497 or Rleg_4450 or Rleg_5028 or MetaCyc_GHX2_4470_MONOMER | -
MNXR4193_i: 2-Phosphoglycolate phosphohydrolase | H2O + 2-phosphonatoglycolate(3-) <-> glycolate + phosphate | intracellular | 3.1.3.18 | Rleg_0533 or Rleg_2085 or Rleg_2233 or MetaCyc_GHX2_2262_MONOMER | -
MNXR56637_i: glycolate:acceptor 2-oxidoreductase | AH2 + glyoxylate <-> glycolate + an oxidized electron acceptor | intracellular | 1.1.99.14 | Rleg_0494 or Rleg_0495 or Rleg_0497 or Rleg_4409 or Rleg_4450 or Rleg_5028 | -
MNXR2200_i: Formate:NAD+ oxidoreductase | formate + NAD(+) <-> NADH(2-) + CO(2) | intracellular | 1.2.1.2 | Rleg_3923 or Rleg_3925 or Rleg_3926 or Rleg_3927 or MetaCyc_GHX2_6546_MONOMER or MetaCyc_GHX2_4878_MONOMER or MetaCyc_GHX2_3973_MONOMER or MetaCyc_GHX2_3975_MONOMER or MetaCyc_GHX2_3977_MONOMER | -
MNXR2758_i: glycine synthase | glycine + (6S)-5,6,7,8-tetrahydrofolate + NAD(+) <-> NADH(2-) + CO(2) + NH4(+) + (6R)-5,10-methylenetetrahydrofolate | intracellular | 1.4.4.2, 1.8.1.4, 2.1.2.10 | Rleg_2092 or Rleg_2091 or Rleg_6580 or Rleg_6592 or MetaCyc_GHX2_2120_MONOMER | -
MNXR59452_i: Formate:ferricytochrome-b1 oxidoreductase | H(+) + CO(2) + ferrocytochrome b1 <-> formate + ferricytochrome b1 | intracellular | 1.2.2.1 | MetaCyc_GHX2_3973_MONOMER or MetaCyc_GHX2_3975_MONOMER or MetaCyc_GHX2_3977_MONOMER | -
MNXR2273_i: Formamide amidohydrolase | formamide + H2O <-> NH4(+) + formate | intracellular | 3.5.1.49 | Rleg_0022 or Rleg_6454 or MetaCyc_GHX2_7176_MONOMER or MetaCyc_GHX2_6922_MONOMER or MetaCyc_GHX2_5576_MONOMER or MetaCyc_GHX2_22_MONOMER | -
MNXR2317_i: 10-Formyltetrahydrofolate amidohydrolase | H2O + 10-formyltetrahydrofolate(2-) <-> H(+) + formate + (6S)-5,6,7,8-tetrahydrofolate | intracellular | 3.5.1.10 | Rleg_4496 or Rleg_6579 or MetaCyc_GHX2_5478_MONOMER or MetaCyc_GHX2_4558_MONOMER | -
MNXR31971_i: N-Formyl-L-glutamate amidohydrolase | formate + L-glutamate <-> N-formyl-L-glutamate(2-) + H2O | intracellular | 3.5.1.68 | MetaCyc_GHX2_5823_MONOMER or MetaCyc_GHX2_2926_MONOMER or MetaCyc_GHX2_3633_MONOMER or MetaCyc_GHX2_3664_MONOMER | -
MNXR2619_i: 5,10-Methylenetetrahydrofolate:glycine hydroxymethyltransferase | (6R)-5,10-methylenetetrahydrofolate + H2O + glycine <-> L-serine + (6S)-5,6,7,8-tetrahydrofolate | intracellular | 2.1.2.1 | Rleg_1266 or Rleg_2091 or Rleg_6580 or Rleg_6592 or MetaCyc_GHX2_1275_MONOMER | -
MNXR5465_i: L-Serine:glyoxylate aminotransferase | L-serine + glyoxylate <-> glycine + 3-hydroxypyruvate | intracellular | 2.6.1.45 | Rleg_1266 | -
MNXR3014_i: hydroxypyruvate aldose-ketose-isomerase | 3-hydroxypyruvate <-> 2-hydroxy-3-oxopropanoate | intracellular | 5.3.1.22 | Rleg_3371 or Rleg_3378 or Rleg_5011 or Rleg_5294 or MetaCyc_GHX2_3404_MONOMER or MetaCyc_GHX2_3411_MONOMER or MetaCyc_GHX2_5073_MONOMER | -
MNXR32767_i: L-Glutamate:ammonia ligase (ADP-forming) | H(+) + L-glutamine zwitterion + ADP + phosphate <-> NH4(+) + ATP + L-glutamate | intracellular | 6.3.1.2 | Rleg_0397 or Rleg_1100 or Rleg_1920 or Rleg_2893 or Rleg_3111 or Rleg_6578 or Rleg_2155 or MetaCyc_GHX2_5477_MONOMER or MetaCyc_GHX2_1947_MONOMER or MetaCyc_GHX2_3142_MONOMER or MetaCyc_GHX2_2924_MONOMER or MetaCyc_GHX2_3143_MONOMER | -
MNXR35431_i: L-glutamate:ferredoxin oxidoreductase (transaminating) | 2 H(+) + 2 reduced ferredoxin + 2-oxoglutarate + L-glutamine zwitterion <-> 2 oxidized ferredoxin + 2 L-glutamate | intracellular | 1.4.7.1 | MetaCyc_GHX2_5476_MONOMER or MetaCyc_GHX2_3656_MONOMER or MetaCyc_GHX2_3657_MONOMER | -
MNXR7120_i: meso-tartrate:NAD+ oxidoreductase | H(+) + NADH(2-) + 2-hydroxy-3-oxosuccinate(2-) <-> (2R,3S)-tartrate + NAD(+) | intracellular | 1.1.1.93, 1.3.1.7 | Rleg_5025 | -
MNXR16467_i: R06180 | H(+) + NADH(2-) + 2-hydroxy-3-oxosuccinate(2-) <-> NAD(+) + L-tartrate | intracellular | 1.1.1.93 | Rleg_5025 | -
MNXR13127_i: D-Ribulose 1,5-bisphosphate oxygenase | 2 H(+) + 3-phospho-D-glycerate + 2-phosphonatoglycolate(3-) <-> D-ribulose 1,5-bisphosphate(4-) + dioxygen | intracellular | 4.1.1.-, 4.1.1.39 | Rleg_4762 or Rleg_6635 | -
MNXR1045_i: hydrogen-peroxide:hydrogen-peroxide oxidoreductase | 2 H2O + dioxygen <-> 2 hydrogen peroxide | intracellular | 1.11.1.21, 1.11.1.6 | Rleg_1662 or MetaCyc_GHX2_4789_MONOMER or MetaCyc_GHX2_6529_MONOMER or MetaCyc_GHX2_1680_MONOMER | -
MNXR11014_i: (R)-3-Hydroxybutanoyl-CoA:NADP+ oxidoreductase | H(+) + acetoacetyl-CoA(4-) + NADPH <-> (R)-3-hydroxybutanoyl-CoA(4-) + NADP(+) | intracellular | 1.1.1.36 | Rleg_4149 | -
MNXR154_i: (3R)-3-Hydroxybutanoyl-CoA hydro-lyase | H2O + crotonoyl-CoA(4-) <-> (R)-3-hydroxybutanoyl-CoA(4-) | intracellular | 1.1.1.36, 4.2.1.55 | - | -
MNXR1487_i: 4-hydroxy-2-oxoglutarate glyoxylate-lyase (pyruvate-forming) | pyruvate + glyoxylate <-> 4-hydroxy-2-oxoglutarate(2-) | intracellular | 4.1.1.3, 4.1.2.14, 4.1.3.16 | Rleg_3696 | -
MNXR443_i: citrate hydro-lyase (cis-aconitate-forming) | H2O + cis-aconitate(3-) <-> citrate | intracellular | 4.2.1.3, 4.2.1.4 | Rleg_4061 or MetaCyc_GHX2_4111_MONOMER | -
MNXR1298_i: acetyl-CoA:oxaloacetate C-acetyltransferase (thioester-hydrolysing) | H2O + acetyl-CoA(4-) + oxaloacetate <-> H(+) + CoA + citrate | intracellular | 2.3.3.1, 2.3.3.3, 4.1.3.7 | Rleg_1789 or Rleg_2026 or Rleg_2027 or Rleg_4219 or Rleg_6514 or MetaCyc_GHX2_2054_MONOMER or MetaCyc_GHX2_1815_MONOMER or MetaCyc_GHX2_2055_MONOMER | -
MNXR341_i: Acetyl-CoA:acetyl-CoA C-acetyltransferase | CoA + acetoacetyl-CoA(4-) <-> 2 acetyl-CoA(4-) | intracellular | 2.3.1.16, 2.3.1.9 | Rleg_0242 or Rleg_4150 or Rleg_4736 or Rleg_6505 | -
MNXR3604_i: (R)-Methylmalonyl-CoA CoA-carbonylmutase | succinyl-CoA(5-) <-> (R)-methylmalonyl-CoA(5-) | intracellular | 5.4.99.2 | Rleg_6098 | -
MNXR3601_i: Methylmalonyl-CoA epimerase | (R)-methylmalonyl-CoA(5-) <-> (S)-methylmalonyl-CoA(5-) | intracellular | 5.1.99.1 | Rleg_1369 | -
MNXR4384_i: Propanoyl-CoA:carbon-dioxide ligase (ADP-forming) | H(+) + (S)-methylmalonyl-CoA(5-) + ADP + phosphate <-> ATP + bicarbonate + propionyl-CoA(4-) | intracellular | 6.4.1.3 | Rleg_2077 or Rleg_2082 | -
MNXR61288_i: (2S)-ethylmalonyl-CoA epimerase | (2S)-ethylmalonyl-CoA <-> (S)-ethylmalonyl-CoA | intracellular | 5.1.99.1 | Rleg_1369 | -

Genes: Rleg_4061, MetaCyc_GHX2_4111_MONOMER, Rleg_1789, Rleg_2026, Rleg_2027, Rleg_4219, Rleg_6514, MetaCyc_GHX2_2054_MONOMER, MetaCyc_GHX2_1815_MONOMER, MetaCyc_GHX2_2055_MONOMER, Rleg_3974, Rleg_0242, Rleg_4150, Rleg_4736, Rleg_6505, Rleg_0397, Rleg_1100, Rleg_1920, Rleg_2893, Rleg_3111, Rleg_6578, Rleg_2155, MetaCyc_GHX2_5477_MONOMER, MetaCyc_GHX2_1947_MONOMER, MetaCyc_GHX2_3142_MONOMER, MetaCyc_GHX2_2924_MONOMER, MetaCyc_GHX2_3143_MONOMER, Rleg_1266, Rleg_2091, Rleg_6580, Rleg_6592, MetaCyc_GHX2_1275_MONOMER, Rleg_1644, Rleg_4450, Rleg_5028, Rleg_4409, MetaCyc_GHX2_1662_MONOMER, Rleg_6098, Rleg_1369, Rleg_2077, Rleg_2082, Rleg_4314, MetaCyc_GHX2_4367_MONOMER, Rleg_3371, Rleg_3378, Rleg_5011, Rleg_5294, MetaCyc_GHX2_3404_MONOMER, MetaCyc_GHX2_3411_MONOMER, MetaCyc_GHX2_5073_MONOMER, Rleg_3696, Rleg_0405, Rleg_0022, Rleg_6454, MetaCyc_GHX2_7176_MONOMER, MetaCyc_GHX2_6922_MONOMER, MetaCyc_GHX2_5576_MONOMER, MetaCyc_GHX2_22_MONOMER, Rleg_4496, Rleg_6579, MetaCyc_GHX2_5478_MONOMER, MetaCyc_GHX2_4558_MONOMER, Rleg_0494, Rleg_0495, Rleg_0497, MetaCyc_GHX2_4470_MONOMER, Rleg_3923, Rleg_3925, Rleg_3926, Rleg_3927, MetaCyc_GHX2_6546_MONOMER, MetaCyc_GHX2_4878_MONOMER, MetaCyc_GHX2_3973_MONOMER, MetaCyc_GHX2_3975_MONOMER, MetaCyc_GHX2_3977_MONOMER, Rleg_3351, Rleg_3379, Rleg_6412, MetaCyc_GHX2_7134_MONOMER, MetaCyc_GHX2_3384_MONOMER, MetaCyc_GHX2_3412_MONOMER, Rleg_5025, Rleg_4762, Rleg_6635, Rleg_0533, Rleg_2085, Rleg_2233, MetaCyc_GHX2_2262_MONOMER, Rleg_4149, Rleg_2092, MetaCyc_GHX2_2120_MONOMER, Rleg_1662, MetaCyc_GHX2_4789_MONOMER, MetaCyc_GHX2_6529_MONOMER, MetaCyc_GHX2_1680_MONOMER, MetaCyc_GHX2_5823_MONOMER, MetaCyc_GHX2_2926_MONOMER, MetaCyc_GHX2_3633_MONOMER, MetaCyc_GHX2_3664_MONOMER, MetaCyc_GHX2_4023_MONOMER, MetaCyc_GHX2_5476_MONOMER, MetaCyc_GHX2_3656_MONOMER, MetaCyc_GHX2_3657_MONOMER